Glycine, serine and threonine metabolism in Amylolactobacillus amylophilus DSM 20533 = JCM 1125
Subsystem of Lactobacillus amylophilus DSM 20533 = JCM 1125 (Tjmoutinho/Lactobacillus), a genome-scale metabolic model of Amylolactobacillus amylophilus DSM 20533 = JCM 1125. It holds 8 reactions and 5 genes.
The model file names no subsystems; reactions are grouped by the subsystem or pathway that their identifiers have in BiGG, VMH, KEGG or MetaCyc, so a group may be only a fragment of its pathway.

1. ATP:L-aspartate 4-phosphotransferase (rxn00337_c), EC 2.7.2.4
   ATP + L-Aspartate <=> ADP + 4-Phospho-L-aspartate  (cytosol)
   Genes: 1423721_._7_._peg_._746

2. L-Aspartate-4-semialdehyde:NADP+ oxidoreductase (phosphorylating) (rxn01643_c), EC 1.2.1.11
   NADPH + H+ + 4-Phospho-L-aspartate => NADP + Phosphate + L-Aspartate4-semialdehyde  (cytosol)
   Genes: 1423721_._7_._peg_._745 or 1423721_._7_._peg_._745

3. rxn12191 (rxn12191_c), EC 1.1.1.-, 1.1.1.1
   NADP + Choline <=> NADPH + H+ + Betaine aldehyde  (cytosol)
   Genes: 1423721_._7_._peg_._57

4. choline dehydrogenase (rxn10770_c), EC 1.1.1.1
   NAD + Choline <=> NADH + H+ + Betaine aldehyde  (cytosol)
   Genes: 1423721_._7_._peg_._57

5. 3-Phospho-D-glycerate:NAD+ 2-oxidoreductase (rxn01101_c), EC 1.1.1.95
   NAD + 3-Phosphoglycerate <=> NADH + H+ + 3-Phosphonooxypyruvate  (cytosol)
   Genes: 1423721_._7_._peg_._1204

6. S-Adenosyl-L-methionine:glycine N-methyltransferase (rxn00270_c), EC 2.1.1.156, 2.1.1.162, 2.1.1.20
   S-Adenosyl-homocysteine + H+ + Sarcosine => S-Adenosyl-L-methionine + Glycine  (cytosol)

7. 5,10-Methylenetetrahydrofolate:glycine hydroxymethyltransferase (rxn00692_c), EC 2.1.2.1
   H2O + Glycine + 5-10-Methylenetetrahydrofolate <=> L-Serine + Tetrahydrofolate  (cytosol)
   Genes: 1423721_._7_._peg_._1464

8. L-threonine acetaldehyde-lyase (glycine-forming) (rxn00541_c), EC 4.1.2.5
   Glycine + Acetaldehyde => L-Threonine  (cytosol)